AGORA2 Klebsiella pneumoniae subsp pneumoniae KPNIH11: Drug metabolism
Organism: Klebsiella pneumoniae subsp pneumoniae KPNIH11
13 reactions and 4 genes.
Reactions are grouped by the subsystem they have in other AGORA2 strains.

1. 5-aminosalicylic acid acetylation (AC5ASAc)
   5-Aminosalicylic Acid (Mesalamine) + Acetyl-CoA -> N-Acetyl-5-Aminosalicylic Acid + Coenzyme A  (cytoplasm)
   Genes: 1094171.3.2836_48.peg

2. Glycerone Phosphate Phosphohydrolase (Fostamatinib), periplasmatic (ALKP_R788epp)
   O2 [periplasm] + R788 (Fostamatinib) [periplasm] -> Carbon dioxide [periplasm] + proton [cytoplasm] + hydrogenphosphate [cytoplasm] + R406 [periplasm]

3. Chloramphenicol Microbiota nitroreduction, periplasmatic (CAP_NRepp)
   Chloramphenicol [periplasm] + proton [cytoplasm] + Nicotinamide adenine dinucleotide phosphate - reduced [cytoplasm] <-> Water [cytoplasm] + Nicotinamide adenine dinucleotide phosphate [cytoplasm] + Nitrosochloramphenicol [periplasm]

4. Cytochrome Cbb3 oxidase (Ubiquinol), periplasmatic (CCOuqpp)
   4 proton [cytoplasm] + 0.5 O2 [cytoplasm] + Ubiquinol-8 [cytoplasm] -> Water [cytoplasm] + 4 proton [periplasm] + Ubiquinone-8 [cytoplasm]

5. Clonazepam Microbiota nitroreduction, periplasmatic (CZP_NRepp)
   Clonazepam [periplasm] + 3 proton [cytoplasm] + 3 Nicotinamide adenine dinucleotide phosphate - reduced [cytoplasm] <-> 7-Aminoclonazepam [periplasm] + 2 Water [cytoplasm] + 3 Nicotinamide adenine dinucleotide phosphate [cytoplasm]

6. Cytosine Deaminase (5-Fluorocytosine) (FCSND)
   5-Fluorocytosine + Water + proton -> 5-Fluorouracil + Ammonium  (cytoplasm)
   Genes: 1094171.3.1815.peg or 1094171.3.4007.peg or 1094171.3.574.peg

7. H+/K+ Gastric/Non-Gastric P-ATPase And ABC ATPase, periplasmatic (HKtpp), EC 3.6.3.10, 3.6.3.12
   ATP [cytoplasm] + Water [cytoplasm] + potassium [periplasm] -> ADP [cytoplasm] + proton [periplasm] + potassium [cytoplasm] + hydrogenphosphate [cytoplasm]

8. 5-aminosalicylic acid acetylation (ISNZDAc)
   Acetyl-CoA + Isoniazid <-> N-Acetylisoniazid + Coenzyme A  (cytoplasm)
   Genes: 1094171.3.2836_48.peg

9. Beta-2-1 fructan degradation, extracellular, periplasmatic (KESTOASEepp)
   2 Water + Kestose (2 fru, 1 glc inulin-type fructo-oligosaccharide) -> 2 D-Fructose + D-glucose  (periplasm)

10. Beta-2-1 fructan degradation, extracellular, periplasmatic (KESTOPTASEepp)
   4 Water + Kestopentaose (4 fru, 1 glc inulin-type fructo-oligosaccharide) -> 4 D-Fructose + D-glucose  (periplasm)

11. Beta-2-1 fructan degradation, extracellular, periplasmatic (KESTOTTRASEepp)
   3 Water + Kestotetraose (3 fru, 1 glc inulin-type fructo-oligosaccharide) -> 3 D-Fructose + D-glucose  (periplasm)

12. Nitrazepam Microbiota nitroreduction, periplasmatic (NZP_NRepp)
   3 proton [periplasm] + 3 Nicotinamide adenine dinucleotide phosphate - reduced [cytoplasm] + Nitrazepam, Benzalin, Neozepam [periplasm] <-> 7-Amino Nitrozepam [periplasm] + 2 Water [periplasm] + 3 Nicotinamide adenine dinucleotide phosphate [cytoplasm]

13. NAD(P) transhydrogenase, periplasmatic (THD2pp), EC 1.6.1.1
   2 proton [periplasm] + Nicotinamide adenine dinucleotide - reduced [cytoplasm] + Nicotinamide adenine dinucleotide phosphate [cytoplasm] -> 2 proton [cytoplasm] + Nicotinamide adenine dinucleotide [cytoplasm] + Nicotinamide adenine dinucleotide phosphate - reduced [cytoplasm]